EMBL GEMs Fusobacterium nucleatum subsp nucleatum ATCC 25586: Threonine and Lysine Metabolism
Organism: Fusobacterium nucleatum subsp nucleatum ATCC 25586
8 reactions and 6 genes.
The model file names no subsystems; reactions are grouped by the subsystem or pathway that their identifiers have in BiGG, VMH, KEGG or MetaCyc, so a group may be only a fragment of its pathway.

1. Aspartate kinase, EC 2.7.2.4
   L-Aspartate + ATP ⇌ 4-Phospho-L-aspartate + ADP  (cytosol)

2. Aspartate-semialdehyde dehydrogenase, EC 1.2.1.11
   L-Aspartate 4-semialdehyde + NADP+ + Phosphate ⇌ 4-Phospho-L-aspartate + H+ + NADPH  (cytosol)

3. L-allo-threonine dehydrogenase, EC 1.1.1.381
   L-Allo-threonine + NADP+ ⇌ L-2-Amino-3-oxobutanoate + H+ + NADPH  (cytosol)
   Genes: NP_603123.1 or NP_603796.1 or NP_604327.1

4. Homoserine dehydrogenase (NADPH), EC 1.1.1.3
   L-Homoserine + NADP+ ⇌ L-Aspartate 4-semialdehyde + H+ + NADPH  (cytosol)

5. Lysine decarboxylase, EC 4.1.1.18
   H+ + L-Lysine → 1,5-Diaminopentane + CO2  (cytosol)
   Genes: NP_603398.1

6. Succinyl-diaminopimelate desuccinylase, EC 3.5.1.18
   H2O + N-Succinyl-LL-2,6-diaminoheptanedioate → LL-2,6-Diaminoheptanedioate + Succinate  (cytosol)
   Genes: NP_603185.1

7. Succinyldiaminopimelate transaminase, EC 2.6.1.17
   2-Oxoglutarate + N-Succinyl-LL-2,6-diaminoheptanedioate ⇌ L-Glutamate + N-Succinyl-2-L-amino-6-oxoheptanedioate  (cytosol)
   Genes: NP_604312.1

8. Tetrahydrodipicolinate succinylase, EC 2.3.1.117
   H2O + Succinyl-CoA + 2,3,4,5-Tetrahydrodipicolinate → CoA + N-Succinyl-2-L-amino-6-oxoheptanedioate  (cytosol)